Nostoc-punctiforme (paromita98/RECONSTRUCTION-OF-GENOME-SCALE-METABOLIC-MODEL): ethylene biosynthesis III (microbes)
Organism: Nostoc punctiforme
3 reactions and 4 genes.

1. Fe2+:NAD+ oxidoreductase, EC 1.16.1.7
   NADH + 2 fe3 → H+ + NAD + 2 Fe2+  (cytosol)

2. Superoxide:superoxide oxidoreductase, EC 1.15.1.1
   2 H+ + 2 O2- → H2O2 + O2  (cytosol)
   Genes: NC_010628_1_1973091_1973675 or NC_010628_1_6768264_6768860 or NC_010628_1_8015248_8014655

3. L-methionine:2-oxo-acid aminotransferase, EC 2.6.1.88
   L-Methionine + 2-Oxo acid ⇌ H+ + 4-methylthio 2-oxobutyrate + L-Amino acid  (cytosol)
   Genes: NC_010628_1_6362_5202

Genes: NC_010628_1_1973091_1973675, NC_010628_1_6768264_6768860, NC_010628_1_8015248_8014655, NC_010628_1_6362_5202